Glycerophospholipid metabolism in Escherichia coli EC1736 (part 1 of 2)
Subsystem of AGORA2 Escherichia coli EC1736, a genome-scale metabolic model of Escherichia coli EC1736, version 2.01. It holds 205 reactions and 76 genes.

1. 2-Acyl-1-(1-alkenyl)-sn-glycero-3-phosphate hydrolase (AAGPH)
   2-Acyl-1-(1-Alkenyl)-Sn-Glycero-3-Phosphate + H2O <-> 1-Alkenyl-2-acylglycerol + 2 H+ + phosphate  (cytosol)
   Genes: WP_001302045.1

2. CDPcholine:1-alkenyl-2-acylglycerol cholinephosphotransferase (AAGCPT)
   1-Alkenyl-2-acylglycerol + CDPcholine <-> Choline plasmalogen + CMP + H+  (cytosol)
   Genes: WP_001295633.1

3. Acetyl-CoA:1-alkyl-sn-glycero-3-phosphate 2-O-acetyltransferase (AGPAT)
   1-alkyl-sn-glycerol 3-phosphate(1-) + Acetyl-CoA + H+ <-> 2-Acetyl-1-alkyl-sn-glycero-3-phosphate + CoA  (cytosol)
   Genes: WP_000989401.1 or ECEC1736_RS14465

4. 14-methyl-hexa-decanoyl-ACP[acyl-carrier-protein] transferase (AIHPDCOATA), EC 2.3.1.180
   14-methyl-hexa-decanoyl-ACP + CoA <-> acyl carrier protein + fa12coa,Anteiso-C17:0 CoA Anteisoheptadecanoyl-CoA  (cytosol)
   Genes: ECEC1736_RS19290 or ECEC1736_RS29540 or ECEC1736_RS18560
   MetaNetX MNXR53361

5. 2-methylbutanoyl-CoA[acyl-carrier-protein] transferase (2MBCOATA), EC 2.3.1.180
   2-methylbutanoyl-CoA(4-) + acyl carrier protein <-> 2-methylbutanoyl-ACP,2-methylbutyryl-ACP + CoA  (cytosol)
   Genes: ECEC1736_RS18560 or ECEC1736_RS29540 or ECEC1736_RS19290
   MetaNetX MNXR53357

6. 12-methyl-tetra-decanoyl-ACP[acyl-carrier-protein] transferase (AIPDCOATA), EC 2.3.1.180
   12-methyl-tetra-decanoyl-ACP + CoA <-> acyl carrier protein + fa4coa,Anteiso-C15:0 CoA Anteisopentadecanoyl-CoA  (cytosol)
   Genes: ECEC1736_RS19290 or ECEC1736_RS29540 or ECEC1736_RS18560
   MetaNetX MNXR53360

7. 2-methylpropionyl-CoA[acyl-carrier-protein] transferase (IBCOATA), EC 2.3.1.180
   acyl carrier protein + isobutyryl-CoA(4-) <-> 2-methylpropionyl-ACP,isobutyryl-ACP + CoA  (cytosol)
   Genes: ECEC1736_RS18560 or ECEC1736_RS29540 or ECEC1736_RS19290
   MetaNetX MNXR53359

8. 14-methyl-pentadecanoyl-ACP[acyl-carrier-protein] transferase (IHDCOATA), EC 2.3.1.180
   14-methyl-pentadecanoyl-ACP + CoA <-> acyl carrier protein + fa6coa,Iso-C16:0 CoA Isohexadecanoyl-CoA  (cytosol)
   Genes: ECEC1736_RS19290 or ECEC1736_RS29540 or ECEC1736_RS18560
   MetaNetX MNXR53365

9. 15-methyl-hexa-decanoyl-ACP[acyl-carrier-protein] transferase (IHPDCOATA), EC 2.3.1.180
   15-methyl-hexa-decanoyl-ACP + CoA <-> acyl carrier protein + fa11coa, Iso-C17:0 CoA Isoheptadecanoyl-CoA  (cytosol)
   Genes: ECEC1736_RS18560 or ECEC1736_RS19290 or ECEC1736_RS29540
   MetaNetX MNXR53363

10. 13-methyl-tetra-decanoyl-ACP[acyl-carrier-protein] transferase (IPDCOATA), EC 2.3.1.180
   13-methyl-tetra-decanoyl-ACP + CoA <-> acyl carrier protein + fa3coa,Iso-C15:0 CoA Isopentadecanoyl-CoA  (cytosol)
   Genes: ECEC1736_RS18560 or ECEC1736_RS29540 or ECEC1736_RS19290
   MetaNetX MNXR53362

11. 12-methyl-tridecanoyl-ACP[acyl-carrier-protein] transferase (ITDCOATA), EC 2.3.1.180
   12-methyl-tridecanoyl-ACP + CoA <-> acyl carrier protein + fa1coa,Iso-C14:0 CoA Isotetradecanoyl-CoA  (cytosol)
   Genes: ECEC1736_RS19290 or ECEC1736_RS29540 or ECEC1736_RS18560
   MetaNetX MNXR53364

12. 3-methylbutanoyl-CoA[acyl-carrier-protein] transferase (IVCOATA), EC 2.3.1.180
   acyl carrier protein + Isovaleryl-CoA <-> 3-methylbutanoyl-ACP,isovaleryl-ACP + CoA  (cytosol)
   Genes: ECEC1736_RS18560 or ECEC1736_RS19290 or ECEC1736_RS29540
   MetaNetX MNXR53358

13. hexadecanoyl-ACP[acyl-carrier-protein] transferase (PMTCOATA), EC 2.3.1.180
   CoA + Palmitoyl-ACP (n-C16:0ACP) <-> acyl carrier protein + Palmitoyl-CoA (n-C16:0CoA)  (cytosol)
   Genes: ECEC1736_RS19290 or ECEC1736_RS29540 or ECEC1736_RS18560
   MetaNetX MNXR78083

14. stearyl-ACP[acyl-carrier-protein] transferase (STCOATA), EC 2.3.1.180
   CoA + Octadecanoyl-ACP (n-C18:0ACP) <-> acyl carrier protein + Stearoyl-CoA (n-C18:0CoA)  (cytosol)
   Genes: ECEC1736_RS18560 or ECEC1736_RS19290 or ECEC1736_RS29540
   MetaNetX MNXR53368

15. tetradecanoyl-ACP[acyl-carrier-protein] transferase (TDCOATA), EC 2.3.1.180
   CoA + Myristoyl-ACP (n-C14:0ACP) <-> acyl carrier protein + Tetradecanoyl-CoA (n-C14:0CoA)  (cytosol)
   Genes: ECEC1736_RS19290 or ECEC1736_RS29540 or ECEC1736_RS18560
   MetaNetX MNXR53366

16. myristoyl-1-acylglycerol-3-phosphate O-acyltransferase (ACOAAGPAT140), EC 2.3.1.51
   1-tetradecanoyl-sn-glycerol 3-phosphate + Tetradecanoyl-CoA (n-C14:0CoA) -> CoA + 1,2-ditetradecanoyl-sn-glycerol 3-phosphate  (cytosol)
   Genes: ECEC1736_RS07455 or WP_000965712.1
   MetaNetX MNXR94333

17. CDP-diacylglycerol synthetase (n-C14:0) (DASYN140), EC 2.7.7.41
   CTP + H+ + 1,2-ditetradecanoyl-sn-glycerol 3-phosphate -> CDP-1,2-ditetradecanoylglycerol + Diphosphate  (cytosol)
   Genes: WP_000922446.1 or ECEC1736_RS24070 or WP_000890958.1 or ECEC1736_RS16285
   MetaNetX MNXR82152

18. CDP-Diacylglycerol pyrophostatase (n-C14:0) (CDAPPA140), EC 3.6.1.26
   CDP-1,2-ditetradecanoylglycerol + H2O -> CMP + 2 H+ + 1,2-ditetradecanoyl-sn-glycerol 3-phosphate  (cytosol)
   Genes: ECEC1736_RS02815 or WP_000708998.1
   MetaNetX MNXR81884

19. Phosphatidylglycerol synthase (n-C14:0) (PGSA140), EC 2.7.8.5
   CDP-1,2-ditetradecanoylglycerol + Glycerol 3-phosphate -> CMP + H+ + Phosphatidylglycerophosphate (ditetradecanoyl, n-C14:0)  (cytosol)
   Genes: ECEC1736_RS16290 or ECEC1736_RS13480 or WP_001160187.1
   MetaNetX MNXR69693

20. phosphatidylglycerol phosphate phosphatase (n-C14:0) (PGPP140), EC 3.1.3.27
   H2O + Phosphatidylglycerophosphate (ditetradecanoyl, n-C14:0) -> Phosphatidylglycerol (ditetradecanoyl, n-C14:0) + phosphate  (cytosol)
   Genes: (ECEC1736_RS22770 or WP_000154043.1) or (WP_001256538.1 or ECEC1736_RS16720)
   MetaNetX MNXR94243

21. myristoyl-cardiolipin synthase (CLPNS140), EC 2.7.8.-
   2 Phosphatidylglycerol (ditetradecanoyl, n-C14:0) <-> cardiolipin (tetratetradecanoyl, n-C14:0) + Glycerol  (cytosol)
   Genes: ECEC1736_RS20835 or ECEC1736_RS17315
   MetaNetX MNXR94338

22. palmitoyl-cardiolipin synthase (CLPNS160), EC 2.7.8.-
   2 Phosphatidylglycerol (dihexadecanoyl, n-C16:0) <-> cardiolipin (tetrahexadecanoyl, n-C16:0) + Glycerol  (cytosol)
   Genes: ECEC1736_RS17315 or ECEC1736_RS20835
   MetaNetX MNXR80553

23. stearoyl-cardiolipin synthase (CLPNS180), EC 2.7.8.-
   2 Phosphatidylglycerol (dioctadecanoyl, n-C18:0) <-> cardiolipin (tetraoctadecanoyl, n-C18:0) + Glycerol  (cytosol)
   Genes: ECEC1736_RS20835 or ECEC1736_RS17315
   MetaNetX MNXR80555

24. anteisopentadecanoyl-cardiolipin synthase (CLPNSAI15), EC 2.7.8.-
   2 Phosphatidylglycerol (12-methyl-tetradecanoyl, anteiso-C15) <-> cardiolipin (12-methyl-tetradecanoyl, anteiso-C15) + Glycerol  (cytosol)
   Genes: ECEC1736_RS20835 or ECEC1736_RS17315
   MetaNetX MNXR80560

25. anteisoheptadecanoyl-cardiolipin synthase (CLPNSAI17), EC 2.7.8.-
   2 Phosphatidylglycerol (14-methyl-hexadecanoyl, anteiso-C17) <-> cardiolipin (14-methyl-hexadecanoyl, anteiso-C17) + Glycerol  (cytosol)
   Genes: ECEC1736_RS20835 or ECEC1736_RS17315
   MetaNetX MNXR80557

26. isotetradecanoyl-cardiolipin synthase (CLPNSI14), EC 2.7.8.-
   2 Phosphatidylglycerol (12-methyltridecanoyl, iso-C14) <-> cardiolipin (12-methyl-tridecanoyl, iso-C14) + Glycerol  (cytosol)
   Genes: ECEC1736_RS20835 or ECEC1736_RS17315
   MetaNetX MNXR80558

27. isopentadecanoyl-cardiolipin synthase (CLPNSI15), EC 2.7.8.-
   2 Phosphatidylglycerol (13-methyltetradecanoyl, iso-C15) <-> cardiolipin (13-methyl-tetradecanoyl, iso-C15) + Glycerol  (cytosol)
   Genes: ECEC1736_RS17315 or ECEC1736_RS20835
   MetaNetX MNXR80559

28. isohexadecanoyl-cardiolipin synthase (CLPNSI16), EC 2.7.8.-
   2 Phosphatidylglycerol (14-methylpentadecanoyl, iso-C16) <-> cardiolipin (14-methyl-pentadecanoyl, iso-C16) + Glycerol  (cytosol)
   Genes: ECEC1736_RS17315 or ECEC1736_RS20835
   MetaNetX MNXR80561

29. isoheptadecanoyl-cardiolipin synthase (CLPNSI17), EC 2.7.8.-
   2 Phosphatidylglycerol (15-methyl-hexadecanoyl, iso-C17) <-> cardiolipin (15-methyl-hexadecanoyl, iso-C17) + Glycerol  (cytosol)
   Genes: ECEC1736_RS20835 or ECEC1736_RS17315
   MetaNetX MNXR80556

30. Glycerol dehydrogenase (GLYCDx), EC 1.1.1.6
   Glycerol + NAD+ -> glycerone + H+ + NADH  (cytosol)
   Genes: (ECEC1736_RS21955 or WP_000374012.1 or ECEC1736_RS02650) or (ECEC1736_RS02650 or WP_000374012.1 or ECEC1736_RS21955)
   MetaNetX MNXR69172

31. Glycerol Kinase (GLYK), EC 2.7.1.30
   ATP + Glycerol -> ADP + Glycerol 3-phosphate + H+  (cytosol)
   Genes: WP_000136788.1 or ECEC1736_RS02775
   Rhea 21647; KEGG R00847; MetaNetX MNXR100348

32. glycerol-3-phosphate acyltransferase (C12:0) (G3PAT120), EC 2.3.1.15
   Dodecanoyl-ACP (n-C12:0ACP) + Glycerol 3-phosphate -> 1-acyl-sn-glycerol 3-phosphate(2-) + acyl carrier protein  (cytosol)
   Genes: (ECEC1736_RS02185 or WP_001272796.1) or (ECEC1736_RS18570 and ECEC1736_RS07265)
   MetaNetX MNXR55513

33. 1-tetradecanoyl-sn-glycerol 3-phosphate O-acyltransferase (n-C12:0) (AGPAT120), EC 2.3.1.51
   1-acyl-sn-glycerol 3-phosphate(2-) + Dodecanoyl-ACP (n-C12:0ACP) -> acyl carrier protein + 1,2-didodecanoyl-sn-glycerol 3-phosphate  (cytosol)
   Genes: ECEC1736_RS07455 or WP_000965712.1
   MetaNetX MNXR68311

34. CDP-diacylglycerol synthetase (n-C12:0) (DASYN120), EC 2.7.7.41
   CTP + H+ + 1,2-didodecanoyl-sn-glycerol 3-phosphate -> CDP-1,2-didodecanoylglycerol + Diphosphate  (cytosol)
   Genes: WP_000890958.1 or ECEC1736_RS24070 or WP_000922446.1 or ECEC1736_RS16285
   MetaNetX MNXR68647

35. CDP-Diacylglycerol pyrophostatase (n-C12:0) (CDAPPA120), EC 3.6.1.26
   CDP-1,2-didodecanoylglycerol + H2O -> CMP + 2 H+ + 1,2-didodecanoyl-sn-glycerol 3-phosphate  (cytosol)
   Genes: WP_000708998.1 or ECEC1736_RS02815
   MetaNetX MNXR68488

36. Phosphatidylglycerol synthase (n-C12:0) (PGSA120), EC 2.7.8.5
   CDP-1,2-didodecanoylglycerol + Glycerol 3-phosphate -> CMP + H+ + Phosphatidylglycerophosphate (didodecanoyl, n-C12:0)  (cytosol)
   Genes: ECEC1736_RS16290 or WP_001160187.1 or ECEC1736_RS13480
   MetaNetX MNXR69692

37. phosphatidylglycerol phosphate phosphatase (n-C14:0) (PGPP120), EC 3.1.3.27
   H2O + Phosphatidylglycerophosphate (didodecanoyl, n-C12:0) -> Phosphatidylglycerol (didodecanoyl, n-C12:0) + phosphate  (cytosol)
   Genes: (ECEC1736_RS22770 or WP_000154043.1) or (ECEC1736_RS16720 or WP_001256538.1)
   MetaNetX MNXR69680

38. Phosphatidylserine syntase (n-C12:0) (PSSA120), EC 2.7.8.8
   CDP-1,2-didodecanoylglycerol + L-serine -> CMP + H+ + phosphatidylserine (didodecanoyl, n-C12:0)  (cytosol)
   Genes: ECEC1736_RS09485
   MetaNetX MNXR69812

39. Phosphatidylserine decarboxylase (n-C12:0) (PSD120), EC 4.1.1.65
   H+ + phosphatidylserine (didodecanoyl, n-C12:0) -> CO2 + phosphatidylethanolamine (didodecanoyl, n-C12:0)  (cytosol)
   Genes: ECEC1736_RS01535
   MetaNetX MNXR84034

40. Lysophospholipase L1 (2-acylglycerophosphotidate, n-C12:0) (LPLIPAL1A120), EC 3.1.1.5
   1-acyl-sn-glycerol 3-phosphate(2-) + H2O -> laurate + Glycerol 3-phosphate + H+  (cytosol)
   Genes: WP_000487652.1 or ECEC1736_RS03255
   MetaNetX MNXR3269

41. glycerol-3-phosphate acyltransferase (C14:0) (G3PAT140), EC 2.3.1.15
   Glycerol 3-phosphate + Myristoyl-ACP (n-C14:0ACP) -> 1-tetradecanoyl-sn-glycerol 3-phosphate + acyl carrier protein  (cytosol)
   Genes: (WP_001272796.1 or ECEC1736_RS02185) or (ECEC1736_RS18570 and ECEC1736_RS07265)
   MetaNetX MNXR69065

42. 1-tetradecanoyl-sn-glycerol 3-phosphate O-acyltransferase (n-C14:0) (AGPAT140), EC 2.3.1.51
   1-tetradecanoyl-sn-glycerol 3-phosphate + Myristoyl-ACP (n-C14:0ACP) -> acyl carrier protein + 1,2-ditetradecanoyl-sn-glycerol 3-phosphate  (cytosol)
   Genes: ECEC1736_RS07455 or WP_000965712.1
   MetaNetX MNXR81582

43. Lysophospholipase L1 (2-acylglycerophosphotidate, n-C14:0) (LPLIPAL1A140), EC 3.1.1.5
   1-tetradecanoyl-sn-glycerol 3-phosphate + H2O -> Glycerol 3-phosphate + H+ + tetradecanoate (n-C14:0)  (cytosol)
   Genes: WP_000487652.1 or ECEC1736_RS03255
   MetaNetX MNXR3270

44. glycerol-3-phosphate acyltransferase (C14:1) (G3PAT141), EC 2.3.1.15
   Glycerol 3-phosphate + cis-tetradec-7-enoyl-[acyl-carrier protein] (n-C14:1) -> 1-tetradec-7-enoyl-sn-glycerol 3-phosphate + acyl carrier protein  (cytosol)
   Genes: (WP_001272796.1 or ECEC1736_RS02185) or (ECEC1736_RS18570 and ECEC1736_RS07265)
   MetaNetX MNXR69066

45. 1-tetradec-7-enoyl-sn-glycerol 3-phosphate O-acyltransferase (n-C14:1) (AGPAT141), EC 2.3.1.51
   1-tetradec-7-enoyl-sn-glycerol 3-phosphate + cis-tetradec-7-enoyl-[acyl-carrier protein] (n-C14:1) -> acyl carrier protein + 1,2-ditetradec-7-enoyl-sn-glycerol 3-phosphate  (cytosol)
   Genes: ECEC1736_RS07455 or WP_000965712.1
   MetaNetX MNXR68313

46. CDP-diacylglycerol synthetase (n-C14:1) (DASYN141), EC 2.7.7.41
   CTP + H+ + 1,2-ditetradec-7-enoyl-sn-glycerol 3-phosphate -> CDP-1,2-ditetradec-7-enoylglycerol + Diphosphate  (cytosol)
   Genes: WP_000890958.1 or ECEC1736_RS24070 or WP_000922446.1 or ECEC1736_RS16285
   MetaNetX MNXR68649

47. CDP-Diacylglycerol pyrophostatase (n-C14:1) (CDAPPA141), EC 3.6.1.26
   CDP-1,2-ditetradec-7-enoylglycerol + H2O -> CMP + 2 H+ + 1,2-ditetradec-7-enoyl-sn-glycerol 3-phosphate  (cytosol)
   Genes: ECEC1736_RS02815 or WP_000708998.1
   MetaNetX MNXR68490

48. Phosphatidylglycerol synthase (n-C14:1) (PGSA141), EC 2.7.8.5
   CDP-1,2-ditetradec-7-enoylglycerol + Glycerol 3-phosphate -> CMP + H+ + Phosphatidylglycerophosphate (ditetradec-7-enoyl, n-C14:1)  (cytosol)
   Genes: ECEC1736_RS16290 or WP_001160187.1 or ECEC1736_RS13480
   MetaNetX MNXR69694

49. phosphatidylglycerol phosphate phosphatase (n-C14:1) (PGPP141), EC 3.1.3.27
   H2O + Phosphatidylglycerophosphate (ditetradec-7-enoyl, n-C14:1) -> Phosphatidylglycerol (ditetradec-7-enoyl, n-C14:1) + phosphate  (cytosol)
   Genes: (WP_000154043.1 or ECEC1736_RS22770) or (ECEC1736_RS16720 or WP_001256538.1)
   MetaNetX MNXR94244

50. Phosphatidylserine syntase (n-C14:1) (PSSA141), EC 2.7.8.8
   CDP-1,2-ditetradec-7-enoylglycerol + L-serine -> CMP + H+ + phosphatidylserine (ditetradec-7-enoyl, n-C14:1)  (cytosol)
   Genes: ECEC1736_RS09485
   MetaNetX MNXR69814

51. Phosphatidylserine decarboxylase (n-C14:1) (PSD141), EC 4.1.1.65
   H+ + phosphatidylserine (ditetradec-7-enoyl, n-C14:1) -> CO2 + phosphatidylethanolamine (ditetradec-7-enoyl, n-C14:1)  (cytosol)
   Genes: ECEC1736_RS01535
   MetaNetX MNXR94266

52. Lysophospholipase L1 (2-acylglycerophosphotidate, n-C14:1) (LPLIPAL1A141), EC 3.1.1.5
   1-tetradec-7-enoyl-sn-glycerol 3-phosphate + H2O -> Glycerol 3-phosphate + H+ + tetradecenoate (n-C14:1)  (cytosol)
   Genes: WP_000487652.1 or ECEC1736_RS03255
   MetaNetX MNXR69333

53. glycerol-3-phosphate acyltransferase (C16:0) (G3PAT160), EC 2.3.1.15
   Glycerol 3-phosphate + Palmitoyl-ACP (n-C16:0ACP) -> 1-hexadecanoyl-sn-glycerol 3-phosphate + acyl carrier protein  (cytosol)
   Genes: (WP_001272796.1 or ECEC1736_RS02185) or (ECEC1736_RS07265 and ECEC1736_RS18570)
   MetaNetX MNXR69067

54. palmitoyl-1-acylglycerol-3-phosphate O-acyltransferase (ACOAAGPAT160), EC 2.3.1.51
   1-hexadecanoyl-sn-glycerol 3-phosphate + Palmitoyl-CoA (n-C16:0CoA) -> CoA + 1,2-dihexadecanoyl-sn-glycerol 3-phosphate  (cytosol)
   Genes: WP_000965712.1 or ECEC1736_RS07455
   MetaNetX MNXR94332

55. CDP-diacylglycerol synthetase (n-C16:0) (DASYN160), EC 2.7.7.41
   CTP + H+ + 1,2-dihexadecanoyl-sn-glycerol 3-phosphate -> CDP-1,2-dihexadecanoylglycerol + Diphosphate  (cytosol)
   Genes: ECEC1736_RS24070 or WP_000922446.1 or WP_000890958.1 or ECEC1736_RS16285
   MetaNetX MNXR82153

56. CDP-Diacylglycerol pyrophostatase (n-C16:0) (CDAPPA160), EC 3.6.1.26
   CDP-1,2-dihexadecanoylglycerol + H2O -> CMP + 2 H+ + 1,2-dihexadecanoyl-sn-glycerol 3-phosphate  (cytosol)
   Genes: ECEC1736_RS02815 or WP_000708998.1
   MetaNetX MNXR81885

57. Phosphatidylglycerol synthase (n-C16:0) (PGSA160), EC 2.7.8.5
   CDP-1,2-dihexadecanoylglycerol + Glycerol 3-phosphate -> CMP + H+ + Phosphatidylglycerophosphate (dihexadecanoyl, n-C16:0)  (cytosol)
   Genes: ECEC1736_RS16290 or ECEC1736_RS13480 or WP_001160187.1
   MetaNetX MNXR69695

58. phosphatidylglycerol phosphate phosphatase (n-C16:0) (PGPP160), EC 3.1.3.27
   H2O + Phosphatidylglycerophosphate (dihexadecanoyl, n-C16:0) -> Phosphatidylglycerol (dihexadecanoyl, n-C16:0) + phosphate  (cytosol)
   Genes: (ECEC1736_RS22770 or WP_000154043.1) or (ECEC1736_RS16720 or WP_001256538.1)
   MetaNetX MNXR69683

59. Phosphatidylserine syntase (n-C16:0) (PSSA160), EC 2.7.8.8
   CDP-1,2-dihexadecanoylglycerol + L-serine -> CMP + H+ + phosphatidylserine (dihexadecanoyl, n-C16:0)  (cytosol)
   Genes: ECEC1736_RS09485
   MetaNetX MNXR69815

60. Phosphatidylserine decarboxylase (n-C16:0) (PSD160), EC 4.1.1.65
   H+ + phosphatidylserine (dihexadecanoyl, n-C16:0) -> CO2 + phosphatidylethanolamine (dihexadecanoyl, n-C16:0)  (cytosol)
   Genes: ECEC1736_RS01535
   MetaNetX MNXR69804

61. 1-hexadecanoyl-sn-glycerol 3-phosphate O-acyltransferase (n-C16:0) (AGPAT160), EC 2.3.1.51
   1-hexadecanoyl-sn-glycerol 3-phosphate + Palmitoyl-ACP (n-C16:0ACP) -> acyl carrier protein + 1,2-dihexadecanoyl-sn-glycerol 3-phosphate  (cytosol)
   Genes: WP_000965712.1 or ECEC1736_RS07455
   MetaNetX MNXR81583

62. Lysophospholipase L1 (2-acylglycerophosphotidate, n-C16:0) (LPLIPAL1A160), EC 3.1.1.5
   1-hexadecanoyl-sn-glycerol 3-phosphate + H2O -> Glycerol 3-phosphate + H+ + Hexadecanoate (n-C16:0)  (cytosol)
   Genes: ECEC1736_RS03255 or WP_000487652.1
   MetaNetX MNXR69334

63. glycerol-3-phosphate acyltransferase (C16:1) (G3PAT161), EC 2.3.1.15
   Glycerol 3-phosphate + cis-hexadec-9-enoyl-[acyl-carrier protein] (n-C16:1) -> 1-hexadec-9-enoyl-sn-glycerol 3-phosphate + acyl carrier protein  (cytosol)
   Genes: (WP_001272796.1 or ECEC1736_RS02185) or (ECEC1736_RS18570 and ECEC1736_RS07265)
   MetaNetX MNXR82925

64. 1-hexadec-7-enoyl-sn-glycerol 3-phosphate O-acyltransferase (n-C16:1) (AGPAT161), EC 2.3.1.51
   1-hexadec-9-enoyl-sn-glycerol 3-phosphate + cis-hexadec-9-enoyl-[acyl-carrier protein] (n-C16:1) -> acyl carrier protein + 1,2-dihexadec-9-enoyl-sn-glycerol 3-phosphate  (cytosol)
   Genes: WP_000965712.1 or ECEC1736_RS07455
   MetaNetX MNXR81585

65. CDP-diacylglycerol synthetase (n-C16:1) (DASYN161), EC 2.7.7.41
   CTP + H+ + 1,2-dihexadec-9-enoyl-sn-glycerol 3-phosphate -> CDP-1,2-dihexadec-9-enoylglycerol + Diphosphate  (cytosol)
   Genes: ECEC1736_RS16285 or ECEC1736_RS24070 or WP_000922446.1 or WP_000890958.1
   MetaNetX MNXR68652

66. CDP-Diacylglycerol pyrophostatase (n-C16:1) (CDAPPA161), EC 3.6.1.26
   CDP-1,2-dihexadec-9-enoylglycerol + H2O -> CMP + 2 H+ + 1,2-dihexadec-9-enoyl-sn-glycerol 3-phosphate  (cytosol)
   Genes: WP_000708998.1 or ECEC1736_RS02815
   MetaNetX MNXR68493

67. Phosphatidylglycerol synthase (n-C16:1) (PGSA161), EC 2.7.8.5
   CDP-1,2-dihexadec-9-enoylglycerol + Glycerol 3-phosphate -> CMP + H+ + Phosphatidylglycerophosphate (dihexadec-9-enoyl, n-C16:1)  (cytosol)
   Genes: ECEC1736_RS16290 or ECEC1736_RS13480 or WP_001160187.1
   MetaNetX MNXR69697

68. phosphatidylglycerol phosphate phosphatase (n-C16:1) (PGPP161), EC 3.1.3.27
   H2O + Phosphatidylglycerophosphate (dihexadec-9-enoyl, n-C16:1) -> Phosphatidylglycerol (dihexadec-9-enoyl, n-C16:1) + phosphate  (cytosol)
   Genes: (WP_000154043.1 or ECEC1736_RS22770) or (WP_001256538.1 or ECEC1736_RS16720)
   MetaNetX MNXR69685

69. Phosphatidylserine syntase (n-C16:1) (PSSA161), EC 2.7.8.8
   CDP-1,2-dihexadec-9-enoylglycerol + L-serine -> CMP + H+ + phosphatidylserine (dihexadec-9-enoyl, n-C16:1)  (cytosol)
   Genes: ECEC1736_RS09485
   MetaNetX MNXR69816

70. Phosphatidylserine decarboxylase (n-C16:1) (PSD161), EC 4.1.1.65
   H+ + phosphatidylserine (dihexadec-9-enoyl, n-C16:1) -> CO2 + phosphatidylethanolamine (dihexadec-9enoyl, n-C16:1)  (cytosol)
   Genes: ECEC1736_RS01535
   MetaNetX MNXR84036

71. Lysophospholipase L1 (2-acylglycerophosphotidate, n-C16:1) (LPLIPAL1A161), EC 3.1.1.5
   1-hexadec-9-enoyl-sn-glycerol 3-phosphate + H2O -> Glycerol 3-phosphate + H+ + Hexadecenoate (n-C16:1)  (cytosol)
   Genes: ECEC1736_RS03255 or WP_000487652.1
   MetaNetX MNXR80380

72. glycerol-3-phosphate acyltransferase (C18:0) (G3PAT180), EC 2.3.1.15
   Glycerol 3-phosphate + Octadecanoyl-ACP (n-C18:0ACP) -> 1-octadecanoyl-sn-glycerol 3-phosphate + acyl carrier protein  (cytosol)
   Genes: (ECEC1736_RS02185 or WP_001272796.1) or (ECEC1736_RS07265 and ECEC1736_RS18570)
   MetaNetX MNXR82926

73. stearoyl-1-acylglycerol-3-phosphate O-acyltransferase (ACOAAGPAT180), EC 2.3.1.51
   1-octadecanoyl-sn-glycerol 3-phosphate + Stearoyl-CoA (n-C18:0CoA) -> CoA + 1,2-dioctadecanoyl-sn-glycerol 3-phosphate  (cytosol)
   Genes: WP_000965712.1 or ECEC1736_RS07455
   MetaNetX MNXR94334

74. CDP-diacylglycerol synthetase (n-C18:0) (DASYN180), EC 2.7.7.41
   CTP + H+ + 1,2-dioctadecanoyl-sn-glycerol 3-phosphate -> CDP-1,2-dioctadecanoylglycerol + Diphosphate  (cytosol)
   Genes: ECEC1736_RS16285 or ECEC1736_RS24070 or WP_000922446.1 or WP_000890958.1
   MetaNetX MNXR82154

75. CDP-Diacylglycerol pyrophostatase (n-C18:0) (CDAPPA180), EC 3.6.1.26
   CDP-1,2-dioctadecanoylglycerol + H2O -> CMP + 2 H+ + 1,2-dioctadecanoyl-sn-glycerol 3-phosphate  (cytosol)
   Genes: WP_000708998.1 or ECEC1736_RS02815
   MetaNetX MNXR81886

76. Phosphatidylglycerol synthase (n-C18:0) (PGSA180), EC 2.7.8.5
   CDP-1,2-dioctadecanoylglycerol + Glycerol 3-phosphate -> CMP + H+ + Phosphatidylglycerophosphate (dioctadecanoyl, n-C18:0)  (cytosol)
   Genes: WP_001160187.1 or ECEC1736_RS13480 or ECEC1736_RS16290
   MetaNetX MNXR69698

77. phosphatidylglycerol phosphate phosphatase (n-C18:0) (PGPP180), EC 3.1.3.27
   H2O + Phosphatidylglycerophosphate (dioctadecanoyl, n-C18:0) -> Phosphatidylglycerol (dioctadecanoyl, n-C18:0) + phosphate  (cytosol)
   Genes: (WP_000154043.1 or ECEC1736_RS22770) or (ECEC1736_RS16720 or WP_001256538.1)
   MetaNetX MNXR69686

78. Phosphatidylserine syntase (n-C18:0) (PSSA180), EC 2.7.8.8
   CDP-1,2-dioctadecanoylglycerol + L-serine -> CMP + H+ + phosphatidylserine (dioctadecanoyl, n-C18:0)  (cytosol)
   Genes: ECEC1736_RS09485
   MetaNetX MNXR69817

79. Phosphatidylserine decarboxylase (n-C18:0) (PSD180), EC 4.1.1.65
   H+ + phosphatidylserine (dioctadecanoyl, n-C18:0) -> CO2 + phosphatidylethanolamine (dioctadecanoyl, n-C18:0)  (cytosol)
   Genes: ECEC1736_RS01535
   MetaNetX MNXR69806

80. 1-octadecanoyl-sn-glycerol 3-phosphate O-acyltransferase (n-C18:0) (AGPAT180), EC 2.3.1.51
   1-octadecanoyl-sn-glycerol 3-phosphate + Octadecanoyl-ACP (n-C18:0ACP) -> acyl carrier protein + 1,2-dioctadecanoyl-sn-glycerol 3-phosphate  (cytosol)
   Genes: WP_000965712.1 or ECEC1736_RS07455
   MetaNetX MNXR81586

81. Lysophospholipase L1 (2-acylglycerophosphotidate, n-C18:0) (LPLIPAL1A180), EC 3.1.1.5
   1-octadecanoyl-sn-glycerol 3-phosphate + H2O -> Glycerol 3-phosphate + H+ + octadecanoate (n-C18:0)  (cytosol)
   Genes: ECEC1736_RS03255 or WP_000487652.1
   MetaNetX MNXR69336

82. glycerol-3-phosphate acyltransferase (C18:1) (G3PAT181), EC 2.3.1.15
   Glycerol 3-phosphate + cis-octadec-11-enoyl-[acyl-carrier protein] (n-C18:1) -> 1-octadec-11-enoyl-sn-glycerol 3-phosphate + acyl carrier protein  (cytosol)
   Genes: (ECEC1736_RS02185 or WP_001272796.1) or (ECEC1736_RS07265 and ECEC1736_RS18570)
   MetaNetX MNXR82928

83. 1-octadec-7-enoyl-sn-glycerol 3-phosphate O-acyltransferase (n-C18:1) (AGPAT181), EC 2.3.1.51
   1-octadec-11-enoyl-sn-glycerol 3-phosphate + cis-octadec-11-enoyl-[acyl-carrier protein] (n-C18:1) -> acyl carrier protein + 1,2-dioctadec-11-enoyl-sn-glycerol 3-phosphate  (cytosol)
   Genes: WP_000965712.1 or ECEC1736_RS07455
   MetaNetX MNXR81588

84. CDP-diacylglycerol synthetase (n-C18:1) (DASYN181), EC 2.7.7.41
   CTP + H+ + 1,2-dioctadec-11-enoyl-sn-glycerol 3-phosphate -> CDP-1,2-dioctadec-11-enoylglycerol + Diphosphate  (cytosol)
   Genes: WP_000890958.1 or WP_000922446.1 or ECEC1736_RS24070 or ECEC1736_RS16285
   MetaNetX MNXR68654

85. CDP-Diacylglycerol pyrophostatase (n-C18:1) (CDAPPA181), EC 3.6.1.26
   CDP-1,2-dioctadec-11-enoylglycerol + H2O -> CMP + 2 H+ + 1,2-dioctadec-11-enoyl-sn-glycerol 3-phosphate  (cytosol)
   Genes: ECEC1736_RS02815 or WP_000708998.1
   MetaNetX MNXR68495

86. Phosphatidylglycerol synthase (n-C18:1) (PGSA181), EC 2.7.8.5
   CDP-1,2-dioctadec-11-enoylglycerol + Glycerol 3-phosphate -> CMP + H+ + Phosphatidylglycerophosphate (dioctadec-11-enoyl, n-C18:1)  (cytosol)
   Genes: WP_001160187.1 or ECEC1736_RS13480 or ECEC1736_RS16290
   MetaNetX MNXR69699

87. phosphatidylglycerol phosphate phosphatase (n-C18:1) (PGPP181), EC 3.1.3.27
   H2O + Phosphatidylglycerophosphate (dioctadec-11-enoyl, n-C18:1) -> Phosphatidylglycerol (dioctadec-11-enoyl, n-C18:1) + phosphate  (cytosol)
   Genes: (WP_000154043.1 or ECEC1736_RS22770) or (WP_001256538.1 or ECEC1736_RS16720)
   MetaNetX MNXR69687

88. Phosphatidylserine syntase (n-C18:1) (PSSA181), EC 2.7.8.8
   CDP-1,2-dioctadec-11-enoylglycerol + L-serine -> CMP + H+ + phosphatidylserine (dioctadec-11-enoyl, n-C18:1)  (cytosol)
   Genes: ECEC1736_RS09485
   MetaNetX MNXR69818

89. Phosphatidylserine decarboxylase (n-C18:1) (PSD181), EC 4.1.1.65
   H+ + phosphatidylserine (dioctadec-11-enoyl, n-C18:1) -> CO2 + phosphatidylethanolamine (dioctadec-11-enoyl, n-C18:1)  (cytosol)
   Genes: ECEC1736_RS01535
   MetaNetX MNXR69807

90. Lysophospholipase L1 (2-acylglycerophosphotidate, n-C18:1) (LPLIPAL1A181), EC 3.1.1.5
   1-octadec-11-enoyl-sn-glycerol 3-phosphate + H2O -> Glycerol 3-phosphate + H+ + octadecenoate (n-C18:1)  (cytosol)
   Genes: ECEC1736_RS03255 or WP_000487652.1
   MetaNetX MNXR69337

91. anteisopentadecanoyl-glycerol-3-phosphate O-acyltransferase (G3PATAI15), EC 2.3.1.15
   fa4coa,Anteiso-C15:0 CoA Anteisopentadecanoyl-CoA + Glycerol 3-phosphate + H+ -> 1-anteisopentadecanoyl-sn-glycerol 3-phosphate (12-methyl-tetradecanoyl, anteiso-C15) + CoA  (cytosol)
   Genes: (WP_001272796.1 or ECEC1736_RS02185) or (ECEC1736_RS18570 and ECEC1736_RS07265)
   MetaNetX MNXR28666

92. anteisopentadecanoyl-1-acylglycerol-3-phosphate O-acyltransferase (ACOAAGPATAI15), EC 2.3.1.51
   1-anteisopentadecanoyl-sn-glycerol 3-phosphate (12-methyl-tetradecanoyl, anteiso-C15) + fa4coa,Anteiso-C15:0 CoA Anteisopentadecanoyl-CoA -> CoA + H+ + 1,2-dianteisopentadecanoyl-sn-glycerol 3-phosphate (12-methyl-tetradecanoyl, anteiso-C15)  (cytosol)
   Genes: ECEC1736_RS07455 or WP_000965712.1
   MetaNetX MNXR28675

93. anteisopentadecanoyl-phosphatidate cytidylyltransferase (DASYNAI15), EC 2.7.7.41
   CTP + H+ + 1,2-dianteisopentadecanoyl-sn-glycerol 3-phosphate (12-methyl-tetradecanoyl, anteiso-C15) -> CDP-1,2-dianteisopentadecanoylglycerol (12-methyl-tetradecanoyl, anteiso-C15) + Diphosphate  (cytosol)
   Genes: ECEC1736_RS16285 or WP_000922446.1 or ECEC1736_RS24070 or WP_000890958.1
   MetaNetX MNXR80505

94. anteisopentadecanoyl-CDPdiacylglycerolsn-glycerol-3-phosphate 3-phosphatidyltransferase (PGSAAI15), EC 2.7.8.5
   CDP-1,2-dianteisopentadecanoylglycerol (12-methyl-tetradecanoyl, anteiso-C15) + Glycerol 3-phosphate -> CMP + H+ + Phosphatidylglycerophosphate (12-methyl-tetradecanoyl, anteiso-C15)  (cytosol)
   Genes: ECEC1736_RS16290 or WP_001160187.1 or ECEC1736_RS13480
   MetaNetX MNXR28720

95. anteisopentadecanoyl-Phosphatidylglycerophosphate phosphohydrolase (PGPPAI15), EC 3.1.3.27
   H2O + Phosphatidylglycerophosphate (12-methyl-tetradecanoyl, anteiso-C15) -> Phosphatidylglycerol (12-methyl-tetradecanoyl, anteiso-C15) + phosphate  (cytosol)
   Genes: (WP_000154043.1 or ECEC1736_RS22770) or (ECEC1736_RS16720 or WP_001256538.1)
   MetaNetX MNXR28726

96. anteisopentadecanoyl-CDPdiacylglycerol-serine O-phosphatidyltransferase (PSSAAI15), EC 2.7.8.8
   CDP-1,2-dianteisopentadecanoylglycerol (12-methyl-tetradecanoyl, anteiso-C15) + L-serine -> CMP + H+ + Phosphatidylserine (12-methyl-tetradecanoyl, anteiso-C15)  (cytosol)
   Genes: ECEC1736_RS09485
   MetaNetX MNXR28687

97. anteisopentadecanoyl-phosphatidylserine decarboxylase (PSDAI15), EC 4.1.1.65
   H+ + Phosphatidylserine (12-methyl-tetradecanoyl, anteiso-C15) -> CO2 + Phosphatidylethanolamine (12-methyl-tetradecanoyl, anteiso-C15)  (cytosol)
   Genes: ECEC1736_RS01535
   MetaNetX MNXR28693

98. anteisoheptadecanoyl-glycerol-3-phosphate O-acyltransferase (G3PATAI17), EC 2.3.1.15
   fa12coa,Anteiso-C17:0 CoA Anteisoheptadecanoyl-CoA + Glycerol 3-phosphate -> 1-anteisoheptadecanoyl-sn-glycerol 3-phosphate (14-methyl-hexadecanoyl, anteiso-C17) + CoA  (cytosol)
   Genes: (ECEC1736_RS02185 or WP_001272796.1) or (ECEC1736_RS07265 and ECEC1736_RS18570)
   MetaNetX MNXR28663

99. anteisoheptadecanoyl-1-acylglycerol-3-phosphate O-acyltransferase (ACOAAGPATAI17), EC 2.3.1.51
   1-anteisoheptadecanoyl-sn-glycerol 3-phosphate (14-methyl-hexadecanoyl, anteiso-C17) + fa12coa,Anteiso-C17:0 CoA Anteisoheptadecanoyl-CoA -> CoA + 1,2-dianteisoheptadecanoyl-sn-glycerol 3-phosphate (14-methyl-hexadecanoyl, anteiso-C17)  (cytosol)
   Genes: ECEC1736_RS07455 or WP_000965712.1
   MetaNetX MNXR28671

100. anteisoheptadecanoyl-phosphatidate cytidylyltransferase (DASYNAI17), EC 2.7.7.41
   CTP + H+ + 1,2-dianteisoheptadecanoyl-sn-glycerol 3-phosphate (14-methyl-hexadecanoyl, anteiso-C17) -> CDP-1,2-dianteisoheptadecanoylglycerol (14-methyl-hexadecanoyl, anteiso-C17) + Diphosphate  (cytosol)
   Genes: ECEC1736_RS16285 or ECEC1736_RS24070 or WP_000922446.1 or WP_000890958.1
   MetaNetX MNXR80502

101. anteisoheptadecanoyl-CDPdiacylglycerolsn-glycerol-3-phosphate 3-phosphatidyltransferase (PGSAAI17), EC 2.7.8.5
   CDP-1,2-dianteisoheptadecanoylglycerol (14-methyl-hexadecanoyl, anteiso-C17) + Glycerol 3-phosphate -> CMP + H+ + Phosphatidylglycerophosphate (14-methyl-hexadecanoyl, anteiso-C17)  (cytosol)
   Genes: ECEC1736_RS16290 or ECEC1736_RS13480 or WP_001160187.1
   MetaNetX MNXR28717

102. anteisoheptadecanoyl-Phosphatidylglycerophosphate phosphohydrolase (PGPPAI17), EC 3.1.3.27
   H2O + Phosphatidylglycerophosphate (14-methyl-hexadecanoyl, anteiso-C17) -> Phosphatidylglycerol (14-methyl-hexadecanoyl, anteiso-C17) + phosphate  (cytosol)
   Genes: (WP_000154043.1 or ECEC1736_RS22770) or (ECEC1736_RS16720 or WP_001256538.1)
   MetaNetX MNXR28723

103. anteisoheptadecanoyl-CDPdiacylglycerol-serine O-phosphatidyltransferase (PSSAAI17), EC 2.7.8.8
   CDP-1,2-dianteisoheptadecanoylglycerol (14-methyl-hexadecanoyl, anteiso-C17) + L-serine -> CMP + H+ + Phosphatidylserine (14-methyl-hexadecanoyl, anteiso-C17)  (cytosol)
   Genes: ECEC1736_RS09485
   MetaNetX MNXR28684